Peptidoglycan biosynthesis in an organism or community that the file does not name
Subsystem of TBepi2973 (celawson87/reverseEcology), a genome-scale metabolic model of an organism or community that the file does not name. It holds 5 reactions and 3 genes.
The model file names no subsystems; reactions are grouped by the subsystem or pathway that their identifiers have in BiGG, VMH, KEGG or MetaCyc, so a group may be only a fragment of its pathway.

1. Undecaprenyl-diphosphate phosphohydrolase (rxn03901_c), EC 3.6.1.27
   Bactoprenyl diphosphate + H2O => H+ + Phosphate + Undecaprenylphosphate  (cytosol)
   Genes: TBepi2973_CDS_1349

2. UDPMurAc(oyl-L-Ala-D-gamma-Glu-L-Lys-D-Ala-D-Ala):undecaprenyl- (rxn03904_c), EC 2.7.8.13
   UDP-N-acetylmuramoyl-L-alanyl-D-glutamyl-6-carboxy-L-lysyl-D-alanyl- D-alanine + Undecaprenylphosphate <=> Undecaprenyl-diphospho-N-acetylmuramoyl-L-alanyl-D-glutamyl-meso-2-6-diaminopimeloyl-D-alanyl-D-alanine + UMP  (cytosol)
   Genes: TBepi2973_CDS_1638

3. UDPMurAc(oyl-L-Ala-D-gamma-Glu-L-Lys-D-Ala-D-Ala):undecaprenyl- (rxn03903_c), EC 2.7.8.13
   UDPMurAc(oyl-L-Ala-D-gamma-Glu-L-Lys-D-Ala-D-Ala) + Undecaprenylphosphate <=> MurAc(oyl-L-Ala-D-gamma-Glu-L-Lys-D-Ala-D-Ala)-diphospho- undecaprenol + UMP  (cytosol)
   Genes: TBepi2973_CDS_1638

4. UDP-N-acetylglucosamine-N-acetylmuramyl-(pentapeptide)pyrophosphoryl-undecaprenol N-acetylglucosamine transferase (rxn03933_c), EC 2.4.1.227
   MurAc(oyl-L-Ala-D-gamma-Glu-L-Lys-D-Ala-D-Ala)-diphospho- undecaprenol + UDP-N-acetylglucosamine <=> UDP + Undecaprenyl-diphospho-N-acetylmuramoyl-(N-acetylglucosamine)-L-alanyl-gamma-D-glutamyl-L-lysyl-D-alanyl-D-alanine  (cytosol)
   Genes: TBepi2973_CDS_1640

5. UDP-N-acetylglucosamine-N-acetylmuramyl-(pentapeptide)pyrophosphoryl-undecaprenol N-acetylglucosamine transferase (rxn03408_c), EC 2.4.1.227
   UDP-N-acetylglucosamine + Undecaprenyl-diphospho-N-acetylmuramoyl-L-alanyl-D-glutamyl-meso-2-6-diaminopimeloyl-D-alanyl-D-alanine <=> UDP + Undecaprenyl-diphospho-N-acetylmuramoyl--N-acetylglucosamine-L-ala-D-glu-meso-2-6-diaminopimeloyl-D-ala-D-ala  (cytosol)
   Genes: TBepi2973_CDS_1640